One subsystem of Automatically generated model for Zebrafish-Full-wt - Zebrafish-Full-wt (SimonLammmm/ad-pd-retinoid), a genome-scale metabolic model of an organism or community that the file does not name: 8 reactions.
The model file names no subsystems; reactions are grouped by the subsystem or pathway that their identifiers have in BiGG, VMH, KEGG or MetaCyc, so a group may be only a fragment of its pathway.

1. Butanoyl-CoA:(acceptor) 2,3-oxidoreductase; [mitochondria], EC 1.3.8.1
   NAD+ + Butanoyl-CoA ⇌ NADH + H+ + Crotonoyl-CoA  (mitochondrial matrix)

2. 2-Oxoadipate:lipoamde 2-oxidoreductase(decarboxylating and acceptor-succinylating) [mitochondria], EC 1.2.4.2
   2-Oxoadipate C6H6O5 + Lipoamide-E → CO2 + S-Glutaryldihydrolipoamide  (mitochondrial matrix)

3. Glutaryl-CoA:dihydrolipoamide S-succinyltransferase [mitochondria], EC 2.3.1.61
   CoA + S-Glutaryldihydrolipoamide ⇌ Glutaryl-CoA + Dihydrolipoamide-E  (mitochondrial matrix)

4. Glutaryl-CoA:(acceptor) 2,3-oxidoreductase (decarboxylating) [mitochondria], EC 1.3.99.7
   FAD + Glutaryl-CoA → CO2 + Crotonoyl-CoA + FADH2  (mitochondrial matrix)

5. N6-(L-1,3-Dicarboxypropyl)-L-lysine:NAD+ oxidoreductase; [mitochondria], EC 1.5.1.9
   H2O + NAD+ + L Saccharopine C11H19N2O6 ⇌ NADH + L-Glutamate + H+ + L 2 Aminoadipate 6 semialdehyde C6H11NO3  (mitochondrial matrix)

6. L-2-Aminoadipate-6-semialdehyde:NADP+ 6-oxidoreductase [mitochondria], EC 1.2.1.31
   H2O + NADP+ + L 2 Aminoadipate 6 semialdehyde C6H11NO3 → NADPH + 2 H+ + L 2 Aminoadipate C6H10NO4  (mitochondrial matrix)

7. UDPgalactose:procollagen-5-hydroxy-L-lysine D-galactosyltransferase [endoplasmic reticulum], EC 2.4.1.50
   UDPgalactose + Pcollg5hlys c ⇌ UDP + Procollagen 5-(D-galactosyl)-L-lysine  (endoplasmic reticulum lumen)

8. UDPgalactose:procollagen-5-hydroxy-L-lysine D-galactosyltransferase [endoplasmic reticulum membrane], EC 2.4.1.50
   UDPgalactose + Pcollg5hlys c ⇌ UDP + Procollagen 5-(D-galactosyl)-L-lysine  (endoplasmic reticulum lumen)

Subsystem: Lysine degradation